# De Novo Triacylglycerol Biosynthesis TG(21:0/i-13:0/16:0) (SMP0035697, PW036599)

Organism: Homo sapiens
Category: Metabolite Pathway / Metabolic

## Steps
1. NADH + Dihydroxyacetone phosphate + Hydrogen Ion => NAD + Glycerol 3-phosphate; enzyme: Glycerol-3-phosphate dehydrogenase [NAD(+)], cytoplasmic (GPD1)
2. Heneicosanoyl-CoA + Glycerol 3-phosphate => Coenzyme A + LPA(21:0/0:0); enzyme: Glycerol-3-phosphate acyltransferase 1, mitochondrial (GPAM)
3. LPA(21:0/0:0) + Isotridecanoyl-CoA => Coenzyme A + PA(21:0/i-13:0); enzyme: 1-acyl-sn-glycerol-3-phosphate acyltransferase alpha (AGPAT1)
4. PA(21:0/i-13:0) + Water => Phosphate + DG(21:0/i-13:0/0:0); enzyme: Phosphatidate phosphatase LPIN1 (LPIN1)
5. Palmityl-CoA + DG(21:0/i-13:0/0:0) => TG(21:0/i-13:0/16:0) + Coenzyme A; enzyme: Diacylglycerol O-acyltransferase 1 (DGAT1)

## Linked pathways
Glycolysis via Dihydroxyacetone phosphate

## Proteins
Glycerol-3-phosphate acyltransferase 1, mitochondrial (GPAM, Q9HCL2); Glycerol-3-phosphate dehydrogenase [NAD(+)], cytoplasmic (GPD1, P21695); 1-acyl-sn-glycerol-3-phosphate acyltransferase alpha (AGPAT1, Q99943); Diacylglycerol O-acyltransferase 1 (DGAT1, O75907); Phosphatidate phosphatase LPIN1 (LPIN1, Q14693)

## Metabolites
Coenzyme A; DG(21:0/i-13:0/0:0); Dihydroxyacetone phosphate; Glycerol 3-phosphate; Heneicosanoyl-CoA; Hydrogen Ion; Isotridecanoyl-CoA; LPA(21:0/0:0); NAD; NADH; PA(21:0/i-13:0); Palmityl-CoA; Phosphate; TG(21:0/i-13:0/16:0); Water

## Description
A triglyceride (TG, triacylglycerol, TAG, or triacylglyceride) is an ester derived from glycerol and three fatty acids. Triglycerides are the main constituents of body fat in humans and other animals, as well as vegetable fat. They are also present in the blood to enable the bidirectional transference of adipose fat and blood glucose from the liver, and are a major component of human skin oils. (Wikipedia) De novo biosynthesis of triglycerides is also known as the phosphatidic acid pathway, and it is mainly associated with the liver and adipose tissue. All membrane-localized enzymes are coloured dark green in the image. First, dihydroxyacetone phosphate (or glycerone phosphate) from glycolysis is used by the cytosolic enzyme glycerol-3-phosphate dehydrogenase [NAD(+)] to synthesize sn-glycerol 3-phosphate. Second, the mitochondrial outer membrane enzyme glycerol-3-phosphate acyltransferase esterifies an acyl-group to the sn-1 position of sn-glycerol 3-phosphate to form 1-acyl-sn-glycerol 3-phosphate (lysophosphatidic acid or LPA). The next three steps are localized to the endoplasmic reticulum membrane. The enzyme 1-acyl-sn-glycerol-3-phosphate acyltransferase converts LPA into phosphatidic acid (1,2-diacyl-sn-glycerol 3-phosphate) by esterifying an acyl-group to the sn-2 position of the glycerol backbone. Next, magnesium-dependent phosphatidate phosphatase catalyzes the conversion of phosphatidic acid into diacylglycerol. Last, the enzyme diacylglycerol O-acyltransferase synthesizes triacylglycerol from diacylglycerol and a fatty acyl-CoA.

## References
PMID 18238778, PMID 21873652, PMID 16214399, PMID 8944226, PMID 24549054, PMID 7772607, PMID 14702039, PMID 17974005